# Nucleotide metabolism - Pseudoalteromonas agarivorans
KEGG pathway paga01232
Organism: Pseudoalteromonas agarivorans (Prokaryotes > Bacteria > other Gammaproteobacteria > Pseudoalteromonas)
Derived from the reference map by orthology, which does not show that the pathway is active here.
Class: Pathway map

[Deoxyribonucleotide biosynthesis, ADP/GDP/CDP/UDP => dATP/dGTP/dCTP/dUTP (module M00053, complete in this genome)]
1) ADP => dADP. dADP + Thioredoxin disulfide + H2O <=> Thioredoxin + ADP (R02017, EC 1.17.4.1). Catalysed by ribonucleoside-diphosphate reductase alpha chain: nrdA (PAGA_a2110); ribonucleoside-diphosphate reductase beta chain: nrdB (PAGA_a2111).
2) dADP <=> dATP. ATP + dADP <=> ADP + dATP (R01137, EC 2.7.4.6). Catalysed by nucleoside-diphosphate kinase: ndk (PAGA_b0245).
3) New starting compound: GDP => dGDP. dGDP + Thioredoxin disulfide + H2O <=> GDP + Thioredoxin (R02019, EC 1.17.4.1). Catalysed by ribonucleoside-diphosphate reductase alpha chain: nrdA; ribonucleoside-diphosphate reductase beta chain: nrdB.
4) dGDP <=> dGTP. ATP + dGDP <=> ADP + dGTP (R01857, EC 2.7.4.6). Catalysed by nucleoside-diphosphate kinase: ndk.
5) New starting compound: CDP => dCDP. dCDP + Thioredoxin disulfide + H2O <=> Thioredoxin + CDP (R02024, EC 1.17.4.1). Catalysed by ribonucleoside-diphosphate reductase alpha chain: nrdA; ribonucleoside-diphosphate reductase beta chain: nrdB.
6) dCDP <=> dCTP. ATP + dCDP <=> ADP + dCTP (R02326, EC 2.7.4.6). Catalysed by nucleoside-diphosphate kinase: ndk.
7) New starting compound: UDP <=> dUDP. dUDP + Thioredoxin disulfide + H2O <=> Thioredoxin + UDP (R02018, EC 1.17.4.1). Catalysed by ribonucleoside-diphosphate reductase alpha chain: nrdA; ribonucleoside-diphosphate reductase beta chain: nrdB.
8) dUDP <=> dUTP. ATP + dUDP <=> ADP + dUTP (R02331, EC 2.7.4.6). Catalysed by nucleoside-diphosphate kinase: ndk.

[Pyrimidine ribonucleotide biosynthesis, UMP => UDP/UTP,CDP/CTP (module M00052, complete in this genome)]
1) UMP <=> UDP. ATP + UMP <=> ADP + UDP (R00158, EC 2.7.4.22). Catalysed by uridylate kinase: pyrH (PAGA_a1275).
2) UDP <=> UTP. ATP + UDP <=> ADP + UTP (R00156, EC 2.7.4.6). Catalysed by nucleoside-diphosphate kinase: ndk.
3) UTP => CTP. ATP + UTP + Ammonia <=> ADP + Orthophosphate + CTP (R00571, EC 6.3.4.2). Catalysed by CTP synthase: pyrG (PAGA_a0952). Alternatively: ATP + UTP + L-Glutamine + H2O <=> ADP + Orthophosphate + CTP + L-Glutamate (R00573, EC 6.3.4.2). Catalysed by CTP synthase: pyrG.
4) CTP <=> CDP. ATP + CDP <=> ADP + CTP (R00570, EC 2.7.4.6). Catalysed by nucleoside-diphosphate kinase: ndk.

[Adenine ribonucleotide degradation, AMP => Urate (module M00958, complete in this genome)]
1) AMP => IMP. Reaction R00181. No gene is listed for this step.
2) IMP => Inosine. IMP + H2O <=> Inosine + Orthophosphate (R01126, EC 3.1.3.5, 3.1.3.-). Catalysed by 5'-nucleotidase: PAGA_a1949; 5'/3'-nucleotidase: surE (PAGA_a0878); 5'-nucleotidase / UDP-sugar diphosphatase: PAGA_a1156, ushA (PAGA_b0676); GMP/IMP 5'-nucleotidase: PAGA_a0158.
3) From the substrate of step 1: AMP => Adenosine. AMP + H2O <=> Adenosine + Orthophosphate (R00183, EC 3.1.3.5). Catalysed by 5'-nucleotidase: PAGA_a1949; 5'/3'-nucleotidase: surE; 5'-nucleotidase / UDP-sugar diphosphatase: PAGA_a1156, ushA.
4) Adenosine => Inosine. Adenosine + H2O <=> Inosine + Ammonia (R01560, EC 3.5.4.4). Catalysed by adenosine deaminase: add (PAGA_a0128); purine-nucleoside/S-methyl-5'-thioadenosine phosphorylase / adenosine deaminase: yfiH (PAGA_a2696).
5) Inosine <=> Hypoxanthine. Inosine + Orthophosphate <=> Hypoxanthine + alpha-D-Ribose 1-phosphate (R01863, EC 2.4.2.1). Catalysed by purine-nucleoside phosphorylase: deoD (PAGA_b0139); purine-nucleoside/S-methyl-5'-thioadenosine phosphorylase / adenosine deaminase: yfiH; purine/pyrimidine-nucleoside phosphorylase: PAGA_a0859.
6) Hypoxanthine => Xanthine. Hypoxanthine + NAD+ + H2O <=> Xanthine + NADH + H+ (R01768, EC 1.17.1.4). Catalysed by xanthine dehydrogenase small subunit: xdhA (PAGA_b0372); xanthine dehydrogenase large subunit: xdhB (PAGA_b0371).
7) Xanthine => Urate. Xanthine + NAD+ + H2O <=> Urate + NADH + H+ (R02103, EC 1.17.1.4). Catalysed by xanthine dehydrogenase small subunit: xdhA; xanthine dehydrogenase large subunit: xdhB.

[Adenine ribonucleotide biosynthesis, IMP => ADP,ATP (module M00049, complete in this genome)]
1) IMP => N6-(1,2-Dicarboxyethyl)-AMP. GTP + IMP + L-Aspartate <=> GDP + Orthophosphate + N6-(1,2-Dicarboxyethyl)-AMP (R01135, EC 6.3.4.4). Catalysed by adenylosuccinate synthase: purA (PAGA_a3561).
2) N6-(1,2-Dicarboxyethyl)-AMP => AMP. N6-(1,2-Dicarboxyethyl)-AMP <=> Fumarate + AMP (R01083, EC 4.3.2.2). Catalysed by adenylosuccinate lyase: purB (PAGA_a1798).
3) AMP <=> ADP. ATP + AMP <=> 2 ADP (R00127, EC 2.7.4.3). Catalysed by adenylate kinase: adk (PAGA_a1526).
4) ADP <=> ATP. ATP + NDP <=> ADP + Nucleoside triphosphate (R00331, EC 2.7.4.6). Catalysed by nucleoside-diphosphate kinase: ndk.

[Guanine ribonucleotide degradation, GMP => Urate (module M00959, complete in this genome)]
1) GMP => Guanosine. GMP + H2O <=> Guanosine + Orthophosphate (R01227, EC 3.1.3.5, 3.1.3.-). Catalysed by 5'-nucleotidase: PAGA_a1949; 5'/3'-nucleotidase: surE; 5'-nucleotidase / UDP-sugar diphosphatase: PAGA_a1156, ushA; GMP/IMP 5'-nucleotidase: PAGA_a0158.
2) Guanosine <=> Guanine. Guanosine + Orthophosphate <=> Guanine + alpha-D-Ribose 1-phosphate (R02147, EC 2.4.2.1). Catalysed by purine-nucleoside phosphorylase: deoD; purine-nucleoside/S-methyl-5'-thioadenosine phosphorylase / adenosine deaminase: yfiH; purine/pyrimidine-nucleoside phosphorylase: PAGA_a0859.
3) Guanine => Xanthine. Guanine + H2O <=> Xanthine + Ammonia (R01676, EC 3.5.4.3). Catalysed by guanine deaminase: guaD (PAGA_b0367).
4) Xanthine => Urate. Reaction R02103 (xdhA, xdhB), as in step 7 of module M00958.

[Pyrimidine deoxyribonucleotide biosynthesis, UDP => dTTP (module M00938, partly present)]
1) UDP <=> dUDP. Reaction R02018 (nrdA, nrdB), as in step 7 of module M00053.
2) dUDP <=> dUTP. Reaction R02331 (ndk), as in step 8 of module M00053.
3) dUTP => dUMP. Reaction R02100. No gene is listed for this step.
4) dUMP => dTMP. dUMP + 5,10-Methylenetetrahydrofolate <=> Dihydrofolate + dTMP (R02101, EC 2.1.1.45). Catalysed by thymidylate synthase: PAGA_a0962, thyA (PAGA_a0967).
5) dTMP => dTDP. ATP + dTMP <=> ADP + dTDP (R02094, EC 2.7.4.9). Catalysed by dTMP kinase: tmk (PAGA_a2283).
6) dTDP <=> dTTP. ATP + dTDP <=> ADP + dTTP (R02093, EC 2.7.4.6). Catalysed by nucleoside-diphosphate kinase: ndk.

[Guanine ribonucleotide biosynthesis, IMP => GDP,GTP (module M00050, partly present)]
1) IMP => Xanthosine 5'-phosphate. IMP + NAD+ + H2O <=> Xanthosine 5'-phosphate + NADH + H+ (R01130, EC 1.1.1.205). Catalysed by IMP dehydrogenase: guaB (PAGA_a0824).
2) Xanthosine 5'-phosphate => GMP. ATP + Xanthosine 5'-phosphate + Ammonia <=> AMP + Diphosphate + GMP (R01230, EC 6.3.5.2). Catalysed by GMP synthase (glutamine-hydrolysing): guaA (PAGA_a0825). Alternatively: ATP + Xanthosine 5'-phosphate + L-Glutamine + H2O <=> AMP + Diphosphate + GMP + L-Glutamate (R01231, EC 6.3.5.2). Catalysed by GMP synthase (glutamine-hydrolysing): guaA.
3) GMP <=> GDP. Reaction R00332. No gene is listed for this step.
4) GDP <=> GTP. ATP + GDP <=> ADP + GTP (R00330, EC 2.7.4.6). Catalysed by nucleoside-diphosphate kinase: ndk.

[Further reactions]
* AMP => Adenine. AMP + H2O <=> Adenine + D-Ribose 5-phosphate (R00182, EC 3.2.2.4). Catalysed by pyrimidine/purine-5'-nucleotide nucleosidase: PAGA_b0858.
* Adenine <=> AMP. AMP + Diphosphate <=> Adenine + 5-Phospho-alpha-D-ribose 1-diphosphate (R00190, EC 2.4.2.7). Catalysed by adenine phosphoribosyltransferase: apt (PAGA_a1520).
* dGTP => Deoxyguanosine. dGTP + H2O <=> Deoxyguanosine + Triphosphate (R01856, EC 3.1.5.1). Catalysed by dGTPase: dgt (PAGA_a1635), dgt (PAGA_b0171).
* dGMP => Deoxyguanosine. dGMP + H2O <=> Deoxyguanosine + Orthophosphate (R01968, EC 3.1.3.5). Catalysed by 5'-nucleotidase: PAGA_a1949; 5'/3'-nucleotidase: surE; 5'-nucleotidase / UDP-sugar diphosphatase: PAGA_a1156, ushA.
* Deoxyguanosine <=> Guanine. Deoxyguanosine + Orthophosphate <=> Guanine + 2-Deoxy-D-ribose 1-phosphate (R01969, EC 2.4.2.1). Catalysed by purine-nucleoside phosphorylase: deoD.
* CMP => Cytosine. CMP + H2O <=> Cytosine + D-Ribose 5-phosphate (R00510, EC 3.2.2.10). Catalysed by pyrimidine/purine-5'-nucleotide nucleosidase: PAGA_b0858.
* Uracil => UMP. UMP + Diphosphate <=> Uracil + 5-Phospho-alpha-D-ribose 1-diphosphate (R00966, EC 2.4.2.9). Catalysed by uracil phosphoribosyltransferase: upp (PAGA_b0730).
* UMP => Uridine. UMP + H2O <=> Uridine + Orthophosphate (R00963, EC 3.1.3.5, 3.1.3.-). Catalysed by 5'-nucleotidase: PAGA_a1949; 5'/3'-nucleotidase: surE; pyrimidine 5'-nucleotidase: PAGA_a3283; 5'-nucleotidase / UDP-sugar diphosphatase: PAGA_a1156, ushA.
* Uridine => UMP. ATP + Uridine <=> ADP + UMP (R00964, EC 2.7.1.48). Catalysed by uridine kinase: udk (PAGA_b0136).
* UMP => Uracil. UMP + H2O <=> Uracil + D-Ribose 5-phosphate (R12955, EC 3.2.2.10). Catalysed by pyrimidine/purine-5'-nucleotide nucleosidase: PAGA_b0858.
* Uridine => UMP. GTP + Uridine <=> GDP + UMP (R00968, EC 2.7.1.48). Catalysed by uridine kinase: udk.
* Uridine <=> Uracil. Uridine + Orthophosphate <=> Uracil + alpha-D-Ribose 1-phosphate (R01876, EC 2.4.2.2, 2.4.2.3). Catalysed by uridine phosphorylase: udp (PAGA_b0644); purine/pyrimidine-nucleoside phosphorylase: PAGA_a0859.
* CMP => Cytidine. CMP + H2O <=> Cytidine + Orthophosphate (R00511, EC 3.1.3.5, 3.1.3.-). Catalysed by 5'-nucleotidase: PAGA_a1949; 5'/3'-nucleotidase: surE; pyrimidine 5'-nucleotidase: PAGA_a3283; 5'-nucleotidase / UDP-sugar diphosphatase: PAGA_a1156, ushA.
* Cytidine => CMP. ATP + Cytidine <=> ADP + CMP (R00513, EC 2.7.1.48). Catalysed by uridine kinase: udk.
* CMP <=> CDP. ATP + CMP <=> ADP + CDP (R00512, EC 2.7.4.25). Catalysed by CMP/dCMP kinase: cmk (PAGA_a2103).
* Cytidine => CMP. GTP + Cytidine <=> GDP + CMP (R00517, EC 2.7.1.48). Catalysed by uridine kinase: udk.
* Cytidine => Uridine. Cytidine + H2O <=> Uridine + Ammonia (R01878, EC 3.5.4.5). Catalysed by cytidine deaminase: cdd (PAGA_b0643).
* Cytidine <=> Cytosine. Cytidine + Orthophosphate <=> Cytosine + alpha-D-Ribose 1-phosphate (R02296, EC 2.4.2.2). Catalysed by purine/pyrimidine-nucleoside phosphorylase: PAGA_a0859.
* dUMP => dUDP. ATP + dUMP <=> ADP + dUDP (R02098, EC 2.7.4.9). Catalysed by dTMP kinase: tmk.
* dUMP => Deoxyuridine. dUMP + H2O <=> Deoxyuridine + Orthophosphate (R02102, EC 3.1.3.5, 3.1.3.-). Catalysed by 5'-nucleotidase: PAGA_a1949; 5'/3'-nucleotidase: surE; pyrimidine 5'-nucleotidase: PAGA_a3283; 5'-nucleotidase / UDP-sugar diphosphatase: PAGA_a1156, ushA.
* Deoxyuridine => dUMP. ATP + Deoxyuridine <=> ADP + dUMP (R02099, EC 2.7.1.21). Catalysed by thymidine kinase: tdk (PAGA_b0610).
* dCMP => Deoxycytidine. dCMP + H2O <=> Deoxycytidine + Orthophosphate (R01664, EC 3.1.3.5, 3.1.3.-). Catalysed by 5'-nucleotidase: PAGA_a1949; 5'/3'-nucleotidase: surE; pyrimidine 5'-nucleotidase: PAGA_a3283; 5'-nucleotidase / UDP-sugar diphosphatase: PAGA_a1156, ushA.
* dCMP <=> dCDP. ATP + dCMP <=> ADP + dCDP (R01665, EC 2.7.4.25). Catalysed by CMP/dCMP kinase: cmk.
* Deoxycytidine => Deoxyuridine. Deoxycytidine + H2O <=> Deoxyuridine + Ammonia (R02485, EC 3.5.4.5). Catalysed by cytidine deaminase: cdd.
* dCTP => dUTP. dCTP + H2O <=> dUTP + Ammonia (R02325, EC 3.5.4.13). Catalysed by dCTP deaminase: dcd (PAGA_a2245).
* dTMP => Thymidine. dTMP + H2O <=> Thymidine + Orthophosphate (R01569, EC 3.1.3.5, 3.1.3.-). Catalysed by 5'-nucleotidase: PAGA_a1949; 5'/3'-nucleotidase: surE; pyrimidine 5'-nucleotidase: PAGA_a3283; 5'-nucleotidase / UDP-sugar diphosphatase: PAGA_a1156, ushA.
* Thymidine => dTMP. ATP + Thymidine <=> ADP + dTMP (R01567, EC 2.7.1.21). Catalysed by thymidine kinase: tdk.
* dTMP => Thymine. dTMP + H2O <=> Thymine + 2-Deoxy-D-ribose 1-phosphate (R12956, EC 3.2.2.10). Catalysed by pyrimidine/purine-5'-nucleotide nucleosidase: PAGA_b0858.
* Thymidine <=> Thymine. Thymidine + Orthophosphate <=> Thymine + 2-Deoxy-D-ribose 1-phosphate (R01570, EC 2.4.2.2). Catalysed by purine/pyrimidine-nucleoside phosphorylase: PAGA_a0859.
* dTTP => dTMP. dTTP + H2O <=> dTMP + Diphosphate (R11323, EC 3.6.1.9, 3.6.1.-). Catalysed by nucleoside triphosphate diphosphatase: mazG (PAGA_a0951); nucleoside triphosphate pyrophosphatase: maf (PAGA_a0432).
* Inosine <=> IMP. ATP + Inosine <=> ADP + IMP (R01131, EC 2.7.1.73). Catalysed by inosine kinase: gsk (PAGA_a2978).
* Adenosine <=> Adenine. Adenosine + Orthophosphate <=> Adenine + alpha-D-Ribose 1-phosphate (R01561, EC 2.4.2.1). Catalysed by purine-nucleoside phosphorylase: deoD; purine-nucleoside/S-methyl-5'-thioadenosine phosphorylase / adenosine deaminase: yfiH; purine/pyrimidine-nucleoside phosphorylase: PAGA_a0859.
* Xanthosine 5'-phosphate => Xanthosine. Xanthosine 5'-phosphate + H2O <=> Xanthosine + Orthophosphate (R02719, EC 3.1.3.5). Catalysed by 5'-nucleotidase: PAGA_a1949; 5'/3'-nucleotidase: surE; 5'-nucleotidase / UDP-sugar diphosphatase: PAGA_a1156, ushA.
* Xanthosine <=> Xanthine. Xanthosine + Orthophosphate <=> Xanthine + alpha-D-Ribose 1-phosphate (R02297, EC 2.4.2.1). Catalysed by purine-nucleoside phosphorylase: deoD; purine/pyrimidine-nucleoside phosphorylase: PAGA_a0859.
* ATP => AMP. ATP + H2O <=> AMP + Diphosphate (R00087, EC 3.6.1.9). Catalysed by nucleoside triphosphate diphosphatase: mazG.
* GTP => GMP. GTP + H2O <=> GMP + Diphosphate (R00426, EC 3.6.1.9). Catalysed by nucleoside triphosphate diphosphatase: mazG.
* UTP => UMP. UTP + H2O <=> UMP + Diphosphate (R00662, EC 3.6.1.9, 3.6.1.-). Catalysed by nucleoside triphosphate diphosphatase: mazG; nucleoside triphosphate pyrophosphatase: maf; UTP pyrophosphatase: PAGA_a2460.
* CTP => CMP. CTP + H2O <=> CMP + Diphosphate (R00515, EC 3.6.1.9, 3.6.1.-). Catalysed by nucleoside triphosphate diphosphatase: mazG; nucleoside triphosphate pyrophosphatase: maf.
* Guanosine <=> GMP. ATP + Guanosine <=> ADP + GMP (R01228, EC 2.7.1.73). Catalysed by inosine kinase: gsk.
* XTP => Xanthosine 5'-phosphate. XTP + H2O <=> Xanthosine 5'-phosphate + Diphosphate (R02720, EC 3.6.1.66). Catalysed by XTP/dITP diphosphohydrolase: rdgB (PAGA_a0636).
* dIDP <=> dITP. ATP + dIDP <=> ADP + dITP (R03530, EC 2.7.4.6). Catalysed by nucleoside-diphosphate kinase: ndk.
* dITP => 2'-Deoxyinosine 5'-phosphate. dITP + H2O <=> 2'-Deoxyinosine 5'-phosphate + Diphosphate (R03531, EC 3.6.1.66). Catalysed by XTP/dITP diphosphohydrolase: rdgB.
* 2'-Deoxyinosine 5'-phosphate => Deoxyinosine. 2'-Deoxyinosine 5'-phosphate + H2O <=> Deoxyinosine + Orthophosphate (R12958, EC 3.1.3.5). Catalysed by 5'-nucleotidase: PAGA_a1949; 5'/3'-nucleotidase: surE; 5'-nucleotidase / UDP-sugar diphosphatase: PAGA_a1156, ushA.
* Deoxyinosine <=> Hypoxanthine. Deoxyinosine + Orthophosphate <=> Hypoxanthine + 2-Deoxy-D-ribose 1-phosphate (R02748, EC 2.4.2.1). Catalysed by purine-nucleoside phosphorylase: deoD.
* XTP => XDP. XTP + H2O <=> XDP + Orthophosphate (R12589, EC 3.6.1.73). Catalysed by inosine/xanthosine triphosphatase: PAGA_a3282.
* ITP => IDP. ITP + H2O <=> IDP + Orthophosphate (R00719, EC 3.6.1.73). Catalysed by inosine/xanthosine triphosphatase: PAGA_a3282.
* IDP <=> ITP. ATP + IDP <=> ADP + ITP (R00722, EC 2.7.4.6). Catalysed by nucleoside-diphosphate kinase: ndk.
* dAMP <=> dADP. ATP + dAMP <=> ADP + dADP (R01547, EC 2.7.4.3). Catalysed by adenylate kinase: adk.
* dAMP => Deoxyadenosine. dAMP + H2O <=> Deoxyadenosine + Orthophosphate (R02088, EC 3.1.3.5). Catalysed by 5'-nucleotidase: PAGA_a1949; 5'/3'-nucleotidase: surE; 5'-nucleotidase / UDP-sugar diphosphatase: PAGA_a1156, ushA.
* Deoxyadenosine => Deoxyinosine. Deoxyadenosine + H2O <=> Deoxyinosine + Ammonia (R02556, EC 3.5.4.4). Catalysed by adenosine deaminase: add.
* Deoxyadenosine <=> Adenine. Deoxyadenosine + Orthophosphate <=> Adenine + 2-Deoxy-D-ribose 1-phosphate (R02557, EC 2.4.2.1). Catalysed by purine-nucleoside phosphorylase: deoD.

[Modules complete in this genome]
* Adenine ribonucleotide biosynthesis, IMP => ADP,ATP (M00049)
* Pyrimidine ribonucleotide biosynthesis, UMP => UDP/UTP,CDP/CTP (M00052)
* Deoxyribonucleotide biosynthesis, ADP/GDP/CDP/UDP => dATP/dGTP/dCTP/dUTP (M00053)
* Guanine ribonucleotide degradation, GMP => Urate (M00959)
* Adenine ribonucleotide degradation, AMP => Urate (M00958)
